# Cardiolipin Biosynthesis CL(14:0/14:0/21:0/a-21:0) (SMP0199073)

Organism: Homo sapiens
Category: Metabolic

## Summary
Cardiolipin (CL) is an important component of the inner mitochondrial membrane where it constitutes about 20% of the total lipid composition. It is essential for the optimal function of numerous enzymes that are involved in mitochondrial energy metabolism (Wikipedia). Cardiolipin biosynthesis occurs mainly in the mitochondria, but there also exists an alternative synthesis route for CDP-diacylglycerol that takes place in the endoplasmic reticulum. This second route may supplement this pathway. All membrane-localized enzymes are coloured dark green in the image. First, dihydroxyacetone phosphate (or glycerone phosphate) from glycolysis is used by the cytosolic enzyme glycerol-3-phosphate dehydrogenase [NAD(+)] to synthesize sn-glycerol 3-phosphate. Second, the mitochondrial outer membrane enzyme glycerol-3-phosphate acyltransferase esterifies an acyl-group to the sn-1 position of sn-glycerol 3-phosphate to form 1-acyl-sn-glycerol 3-phosphate (lysophosphatidic acid or LPA). Third, the enzyme 1-acyl-sn-glycerol-3-phosphate acyltransferase converts LPA into phosphatidic acid (PA or 1,2-diacyl-sn-glycerol 3-phosphate) by esterifying an acyl-group to the sn-2 position of the glycerol backbone. PA is then transferred to the inner mitochondrial membrane to continue cardiolipin synthesis. Fourth, magnesium-dependent phosphatidate cytidylyltransferase catalyzes the conversion of PA into CDP-diacylglycerol. Fifth, CDP-diacylglycerol--glycerol-3-phosphate 3-phosphatidyltransferase synthesizes phosphatidylglycerophosphate (PGP). Sixth, phosphatidylglycerophosphatase and protein-tyrosine phosphatase dephosphorylates PGP to form phosphatidylglycerol (PG). Last, cardiolipin synthase catalyzes the synthesis of cardiolipin by transferring a phosphatidyl group from a second CDP-diacylglycerol to PG. It requires a divalent metal cation cofactor.

## References
PMID 16678169, PMID 21173190, PMID 22409430, PMID 16460752, PMID 24549054, PMID 7772607, PMID 14702039, PMID 17974005